Cardiolipin Biosynthesis CL(i-12:0/a-15:0/i-21:0/i-22:0) (SMP0050054, PW050962)

Organism: Homo sapiens
Category: Disease

Description:
Cardiolipin (CL) is an important component of the inner mitochondrial membrane where it constitutes about 20% of the total lipid composition. It is essential for the optimal function of numerous enzymes that are involved in mitochondrial energy metabolism. (Wikipedia) Cardiolipin biosynthesis occurs mainly in the mitochondria, but there also exists an alternative synthesis route for CDP-diacylglycerol that takes place in the endoplasmic reticulum. This second route may supplement this pathway. All membrane-localized enzymes are coloured dark green in the image. First, dihydroxyacetone phosphate (or glycerone phosphate) from glycolysis is used by the cytosolic enzyme glycerol-3-phosphate dehydrogenase [NAD(+)] to synthesize sn-glycerol 3-phosphate. Second, the mitochondrial outer membrane enzyme glycerol-3-phosphate acyltransferase esterifies an acyl-group to the sn-1 position of sn-glycerol 3-phosphate to form 1-acyl-sn-glycerol 3-phosphate (lysophosphatidic acid or LPA). Third, the enzyme 1-acyl-sn-glycerol-3-phosphate acyltransferase converts LPA into phosphatidic acid (PA or 1,2-diacyl-sn-glycerol 3-phosphate) by esterifying an acyl-group to the sn-2 position of the glycerol backbone. PA is then transferred to the inner mitochondrial membrane to continue cardiolipin synthesis. Fourth, magnesium-dependent phosphatidate cytidylyltransferase catalyzes the conversion of PA into CDP-diacylglycerol. Fifth, CDP-diacylglycerol--glycerol-3-phosphate 3-phosphatidyltransferase synthesizes phosphatidylglycerophosphate (PGP). Sixth, phosphatidylglycerophosphatase and protein-tyrosine phosphatase dephosphorylates PGP to form phosphatidylglycerol (PG). Last, cardiolipin synthase catalyzes the synthesis of cardiolipin by transferring a phosphatidyl group from a second CDP-diacylglycerol to PG. It requires a divalent metal cation cofactor. Newly synthesized cardiolipins undergo remodeling, a process carried out by the enzyme tafazzin. A mutated tafazzin gene disrupts this post-synthetic remodeling and causes Barth syndrome (BTHS), an X-linked human disease (PMID: 16973164). BTHS patients seem to lack acyl specificity and consequently, many potential cardiolipin species can exist (PMID: 16226238).

Steps:
1. NADH + Dihydroxyacetone phosphate + Hydrogen Ion => NAD + Glycerol 3-phosphate; catalysed by Glycerol-3-phosphate dehydrogenase [NAD(+)], cytoplasmic (GPD1)
2. Isododecanoyl-CoA + Glycerol 3-phosphate => Coenzyme A + LPA(i-12:0/0:0); catalysed by Glycerol-3-phosphate acyltransferase 1, mitochondrial (GPAM)
3. LPA(i-12:0/0:0) + Anteisopentadecanoyl-CoA => Coenzyme A + PA(i-12:0/a-15:0); catalysed by 1-acyl-sn-glycerol-3-phosphate acyltransferase epsilon (AGPAT5)
4. Cytidine triphosphate + PA(i-12:0/a-15:0) => CDP-DG(i-12:0/a-15:0) + Pyrophosphate; catalysed by Phosphatidate cytidylyltransferase 2 (CDS2); EC 2.7.7.41
5. CDP-DG(i-12:0/a-15:0) + Glycerol 3-phosphate => Cytidine monophosphate + PGP(i-12:0/a-15:0); catalysed by CDP-diacylglycerol--glycerol-3-phosphate 3-phosphatidyltransferase, mitochondrial (PGS1); EC 2.7.8.5
6. Water + PGP(i-12:0/a-15:0) => PG(i-12:0/a-15:0) + Phosphate; catalysed by Phosphatidylglycerophosphatase and protein-tyrosine phosphatase 1 (PTPMT1)
7. CDP-DG(i-21:0/i-22:0) + PG(i-12:0/a-15:0) => Cytidine monophosphate + CL(i-12:0/a-15:0/i-21:0/i-22:0); catalysed by Cardiolipin synthase (CRLS1)

Linked pathways:
Glycolysis via Dihydroxyacetone phosphate

Proteins:
Phosphatidate cytidylyltransferase 2 (CDS2, O95674); Cardiolipin synthase (CRLS1, Q9UJA2); CDP-diacylglycerol--glycerol-3-phosphate 3-phosphatidyltransferase, mitochondrial (PGS1, Q32NB8); Glycerol-3-phosphate acyltransferase 1, mitochondrial (GPAM, Q9HCL2); Glycerol-3-phosphate dehydrogenase [NAD(+)], cytoplasmic (GPD1, P21695); Phosphatidylglycerophosphatase and protein-tyrosine phosphatase 1 (PTPMT1, Q8WUK0); 1-acyl-sn-glycerol-3-phosphate acyltransferase epsilon (AGPAT5, Q9NUQ2)

Metabolites:
Anteisopentadecanoyl-CoA; CDP-DG(i-12:0/a-15:0); CDP-DG(i-21:0/i-22:0); CL(i-12:0/a-15:0/i-21:0/i-22:0); Coenzyme A; Cytidine monophosphate; Cytidine triphosphate; Dihydroxyacetone phosphate; Glycerol 3-phosphate; Hydrogen Ion; Isododecanoyl-CoA; LPA(i-12:0/0:0); NAD; NADH; PA(i-12:0/a-15:0); PG(i-12:0/a-15:0); PGP(i-12:0/a-15:0); Phosphate; Pyrophosphate; Water

References:
PMID 16678169, PMID 21173190, PMID 22409430, PMID 18238778, PMID 16460752, PMID 24549054, PMID 7772607, PMID 14702039, PMID 17974005